output (mishakula-group/BioEMMA_article): 4-aminobutanoate degradation I
Organism: an organism or community that the file does not name
3 reactions and 9 genes.

1. beta-alanine:2-oxoglutarate aminotransferase, EC 2.6.1.19
   2-Oxoglutarate + beta-Alanine <-> L-Glutamate + 3-Oxopropanoate  (cytosol)
   Genes: GJPNBCKF_00716
   KEGG R00908; MetaNetX MNXR95862

2. 4-Aminobutanoate:2-oxoglutarate aminotransferase, EC 2.6.1.19
   2-Oxoglutarate + GABA <-> L-Glutamate + 4-Oxobutanoate  (cytosol)
   Genes: GJPNBCKF_00716
   KEGG R01648; MetaNetX MNXR95186

3. Succinate-semialdehyde:NAD+ oxidoreductase, EC 1.2.1.16
   H2O + NAD + 4-Oxobutanoate -> 2 H+ + NADH + Succinate  (cytosol)
   Genes: GJPNBCKF_00715 or GJPNBCKF_02933 or GJPNBCKF_03039 or GJPNBCKF_03333 or GJPNBCKF_03409 or GJPNBCKF_03979 or GJPNBCKF_04011 or GJPNBCKF_04182
   KEGG R00713; MetaNetX MNXR104540